A KEGG organism pathway
Organism: Hydrogenobaculum sp. HO (Prokaryotes > Bacteria > Aquificota > Hydrogenobaculum)
Projected from a reference pathway through KEGG orthologs, so not all of it need apply to this organism.

Interactions and regulation (reference wiring, genes placed by orthology)
  Orthophosphate is linked to HydHO_0799 [phoR] (relation type not given).
  Nitrogen is linked to HydHO_0013 [ntrY] (relation type not given).
  HydHO_0013 [ntrY] activates HydHO_1316 [ntrX] by phosphorylation.
  HydHO_1316 [ntrX] induces expression of HydHO_1152 [nifA].
  HydHO_1205 [rpoN] induces expression of HydHO_1266 [pilA].
  HydHO_1332 [cheW] activates HydHO_0375 [cheB] by phosphorylation.
  HydHO_0618 [flgM] inhibits HydHO_0978 [fliA].

Genes
  HydHO_0799: histidine kinase [K07636; EC 2.7.13.3]
  HydHO_1590: phosphate ABC transporter substrate-binding protein, PhoT family [K02040]
  HydHO_0924: protease Do [K04771; EC 3.4.21.107]
  HydHO_1159: protease Do [K04771; EC 3.4.21.107]
  HydHO_1261: flagellin domain protein [K02406]
  HydHO_0978: RNA polymerase, sigma 28 subunit, SigD/FliA/WhiG [K02405]
  HydHO_0622: MotA/TolQ/ExbB proton channel [K02556]
  HydHO_0001: chromosomal replication initiator protein DnaA [K02313]
  HydHO_0138: nitrogen regulatory protein P-II family [K04751]
  HydHO_0930: nitrogen regulatory protein P-II family [K04751]
  HydHO_0137: glutamine synthetase, type I [K01915; EC 6.3.1.2]
  HydHO_0013: multi-sensor signal transduction histidine kinase [K13598; EC 2.7.13.3]
  HydHO_1316: two component, sigma54 specific, transcriptional regulator, Fis family [K13599]
  HydHO_1152: transcriptional regulator, NifA subfamily, Fis Family [K02584]
  HydHO_0315: two component, sigma54 specific, transcriptional regulator, Fis family [K07714]
  HydHO_1205: RNA polymerase, sigma 54 subunit, RpoN/SigL [K03092]
  HydHO_1266: fimbrial protein [K02650]
  HydHO_1406: hydrogenase (NiFe) small subunit HydA [K06282; EC 1.12.99.6]
  HydHO_0056: hydrogenase (NiFe) small subunit HydA [K06282; EC 1.12.99.6]
  HydHO_0055: nickel-dependent hydrogenase large subunit [K06281; EC 1.12.99.6]
  HydHO_0054: Ni/Fe-hydrogenase, b-type cytochrome subunit [K03620]
  HydHO_1332: CheW protein [K03408]
  HydHO_0375: CheB methylesterase [K03412; EC 3.1.1.61, 3.5.1.44]
  HydHO_0912: molybdopterin dinucleotide-binding region [K08357]
  HydHO_0910: Fe-S-cluster-containing hydrogenase subunit [K08358]
  HydHO_0911: Polysulfide reductase NrfD [K08359]
  HydHO_1501: ubiquinol-cytochrome c reductase, iron-sulfur subunit [K00411; EC 7.1.1.8]
  HydHO_1502: Cytochrome b/b6 domain containing protein [K00412]
  HydHO_1503: ubiquinol-cytochrome c reductase cytochrome c1 subunit [K00413]
  HydHO_0319: cytochrome c class I [K08738]
  HydHO_1158: cytochrome c class I [K08738]
  HydHO_0818: Cytochrome-c oxidase [K00404; EC 7.1.1.9]
  HydHO_0817: cytochrome C oxidase mono-heme subunit/FixO [K00405]
  HydHO_0458: cytochrome bd-I ubiquinol oxidase subunit 1 apoprotein [K00425; EC 7.1.1.7]
  HydHO_0459: cytochrome bd-I ubiquinol oxidase subunit 2 apoprotein [K00426; EC 7.1.1.7]
  HydHO_0561: outer membrane efflux protein [K12340]
  HydHO_0618: anti-sigma-28 factor, FlgM family [K02398]

The pathway described above: Two-component system - Hydrogenobaculum sp. HO
KEGG pathway hho02020
Class: Environmental Information Processing > Signal transduction
